De Novo Triacylglycerol Biosynthesis TG(i-22:0/22:0/20:0) (SMP0148970, PW150639)

Organism: Mus musculus
Category: Metabolite Pathway / Metabolic
Propagated by homology from PW042811

Summary:
A triglyceride (TG, triacylglycerol, TAG, or triacylglyceride) is an ester derived from glycerol and three fatty acids. Triglycerides are the main constituents of body fat in humans and other animals, as well as vegetable fat. They are also present in the blood to enable the bidirectional transference of adipose fat and blood glucose from the liver, and are a major component of human skin oils. (Wikipedia) De novo biosynthesis of triglycerides is also known as the phosphatidic acid pathway, and it is mainly associated with the liver and adipose tissue. All membrane-localized enzymes are coloured dark green in the image. First, dihydroxyacetone phosphate (or glycerone phosphate) from glycolysis is used by the cytosolic enzyme glycerol-3-phosphate dehydrogenase [NAD(+)] to synthesize sn-glycerol 3-phosphate. Second, the mitochondrial outer membrane enzyme glycerol-3-phosphate acyltransferase esterifies an acyl-group to the sn-1 position of sn-glycerol 3-phosphate to form 1-acyl-sn-glycerol 3-phosphate (lysophosphatidic acid or LPA). The next three steps are localized to the endoplasmic reticulum membrane. The enzyme 1-acyl-sn-glycerol-3-phosphate acyltransferase converts LPA into phosphatidic acid (1,2-diacyl-sn-glycerol 3-phosphate) by esterifying an acyl-group to the sn-2 position of the glycerol backbone. Next, magnesium-dependent phosphatidate phosphatase catalyzes the conversion of phosphatidic acid into diacylglycerol. Last, the enzyme diacylglycerol O-acyltransferase synthesizes triacylglycerol from diacylglycerol and a fatty acyl-CoA.

Reactions among these elements:
1. Dihydroxyacetone phosphate + NADH => Glycerol 3-phosphate + NAD; catalyst: Glycerol-3-phosphate dehydrogenase [NAD(+)], cytoplasmic (Gpd1)
2. Isodocosanoyl-CoA + Glycerol 3-phosphate => Coenzyme A + LysoPA(i-22:0/0:0); catalyst: Glycerol-3-phosphate acyltransferase (Gpam)
3. LysoPA(i-22:0/0:0) + Docosanoyl-CoA => Coenzyme A + PA(i-22:0/22:0); catalyst: 1-Acyl-sn-glycerol-3-phosphate acyltransferase
4. PA(i-22:0/22:0) + Water => DG(i-22:0/22:0/0:0) + Phosphate; catalyst: Phosphatidate phosphatase
5. DG(i-22:0/22:0/0:0) + Eicosanoyl-CoA => TG(i-22:0/22:0/20:0) + Coenzyme A; catalyst: Diacylglycerol O-acyltransferase

Proteins:
Glycerol-3-phosphate dehydrogenase [NAD(+)], cytoplasmic (Gpd1, P13707)

Metabolites:
Coenzyme A; DG(i-22:0/22:0/0:0); Dihydroxyacetone phosphate; Docosanoyl-CoA; Eicosanoyl-CoA; Glycerol 3-phosphate; Hydrogen Ion; Isodocosanoyl-CoA; LysoPA(i-22:0/0:0); NAD; NADH; PA(i-22:0/22:0); Phosphate; TG(i-22:0/22:0/20:0); Water

References:
PMID 3027100, PMID 3755721, PMID 3015943, PMID 1721057, PMID 16682971, PMID 16141072, PMID 9299423, PMID 14656967, PMID 15367102, PMID 11792863, PMID 11138012, PMID 9789033